Pathway: RNA polymerase - Pyrococcus sp. NA2
KEGG pathway pyn03020
Organism: Pyrococcus sp. NA2 (Prokaryotes > Archaea > Methanobacteriota > Pyrococcus)
Projected from a reference pathway through KEGG orthologs, so not all of it need apply to this organism.
Class: Genetic Information Processing > Transcription

Genes
  PNA2_0132: DNA-directed RNA polymerase subunit B [K13798; EC 2.7.7.6]
  PNA2_0131: DNA-directed RNA polymerase subunit A' [K03041; EC 2.7.7.6]
  PNA2_0130: DNA-directed RNA polymerase subunit A' [K03042; EC 2.7.7.6]
  PNA2_0221: DNA-directed RNA polymerase subunit D [K03047; EC 2.7.7.6]
  PNA2_0567: DNA-directed RNA polymerase subunit L [K03056; EC 2.7.7.6]
  PNA2_0899: DNA-directed RNA polymerase subunit E' [K03049; EC 2.7.7.6]
  PNA2_1782: hypothetical protein [K03051; EC 2.7.7.6]
  PNA2_0133: DNA-directed RNA polymerase subunit H [K03053; EC 2.7.7.6]
  PNA2_0216: DNA-directed RNA polymerase subunit K [K03055; EC 2.7.7.6]
  PNA2_0217: DNA-directed RNA polymerase subunit N [K03058; EC 2.7.7.6]
  PNA2_0519: DNA-directed RNA polymerase subunit P [K03059; EC 2.7.7.6]
